One subsystem of Results_151006_Aerobic_0.25_iMM904_NADcorrected_1127_FTHFLm_Rintala_Aerobic_g_m_n_c (tlawrence3/Tasmanian-Devil), a genome-scale metabolic model of Saccharomyces cerevisiae S288C: 6 reactions and 15 genes.
The model file names no subsystems; reactions are grouped by the subsystem or pathway that their identifiers have in BiGG, VMH, KEGG or MetaCyc, so a group may be only a fragment of its pathway.

reaction | equation | compartment | EC | gene rule | PMID
Formate  dehydrogenase  cytosolicmitochondrial | Formate [cytosol] + Ubiquinone_6 [mitochondrion] → CO2 [cytosol] + Ubiquinol_6 [mitochondrion] | several | 1.2.2.1 | - | -
Fumarate reductase | Fumarate → Succinate | mitochondrion | 1.3.5.1 | OSM1 [YJR051W] | -
NADH dehydrogenase  cytosolicmitochondrial | Ubiquinone_6 → Ubiquinol_6 | mitochondrion | 1.6.99.3 | NDE1 [YMR145C] or NDE2 [YDL085W] | -
NADH dehydrogenase  mitochondrial | Ubiquinone_6 → Ubiquinol_6 | mitochondrion | 1.6.99.3 | NDI1 [YML120C] or ACP1 [YKL192C] | -
Succinate dehydrogenase  ubiquinone 6   mitochondrial | Ubiquinone_6 ⇌ Ubiquinol_6 | mitochondrion | 1.3.5.1 | (SDH4 [YDR178W] and SDH3 [YKL141W] and SDH1 [YKL148C] and SDH2 [YLL041C]) or (SDH3 [YKL141W] and SDH1 [YKL148C] and SDH2 [YLL041C] and SHH4 [YLR164W]) or (SDH4 [YDR178W] and SDH1 [YKL148C] and SDH2 [YLL041C] and SHH3 [YMR118C]) or (SDH4 [YDR178W] and SDH9 [YJL045W] and SDH3 [YKL141W] and SDH2 [YLL041C]) | -
Thioredoxin reductase (NADPH) | Oxidized_thioredoxin → Reduced_thioredoxin | cytosol | 1.6.4.5, 1.8.1.9 | (TRR1 [YDR353W] and TRR1 [YDR353W]) or TRX1 [YLR043C] or (TRR1 [YDR353W] and TRX2 [YGR209C]) | -

Subsystem: Oxidative Phosphorylation